Pyruvate metabolism in an organism or community that the file does not name
Subsystem of bin2_IDBA_re-assembly_contigs.fa_assembly.RAST.mdl (vicru93/Community-scale-metabolic-modelling-in-AD), a genome-scale metabolic model of an organism or community that the file does not name. It holds 4 reactions and 10 genes.
The model file names no subsystems; reactions are grouped by the subsystem or pathway that their identifiers have in BiGG, VMH, KEGG or MetaCyc, so a group may be only a fragment of its pathway.

reaction | equation | compartment | EC | gene rule | PMID
Acetyl phosphate phosphohydrolase | H2O + Acetylphosphate => Phosphate + Acetate + H+ | cytosol | 3.6.1.7 | bin2_IDBA_re-assembly_contigs.fa_assembly.RAST.CDS.638 and bin2_IDBA_re-assembly_contigs.fa_assembly.RAST.CDS.1992 and bin2_IDBA_re-assembly_contigs.fa_assembly.RAST.CDS.2551 and bin2_IDBA_re-assembly_contigs.fa_assembly.RAST.CDS.638_mRNA | -
(S)-Malate:NADP+ oxidoreductase(oxaloacetate-decarboxylating) | NADP + L-Malate => NADPH + CO2 + Pyruvate | cytosol | 1.1.1.40 | bin2_IDBA_re-assembly_contigs.fa_assembly.RAST.CDS.2707 and bin2_IDBA_re-assembly_contigs.fa_assembly.RAST.CDS.2707_mRNA | -
ATP:pyruvate,phosphate phosphotransferase | ATP + Phosphate + Pyruvate => PPi + AMP + Phosphoenolpyruvate + 2 H+ | cytosol | 2.7.9.1 | bin2_IDBA_re-assembly_contigs.fa_assembly.RAST.CDS.1449_mRNA and bin2_IDBA_re-assembly_contigs.fa_assembly.RAST.CDS.1449 | -
Dihydrolipoamide:NAD+ oxidoreductase | NAD + Dihydrolipoamide <=> NADH + H+ + Lipoamide | cytosol | 1.8.1.4 | bin2_IDBA_re-assembly_contigs.fa_assembly.RAST.CDS.1055_mRNA and bin2_IDBA_re-assembly_contigs.fa_assembly.RAST.CDS.1055 | -